Pentose and glucuronate interconversions in Buchnera aphidicola subsp. Acyrthosiphon pisum (strain LL01)
Subsystem of Path2Models BMID000000140757, a genome-scale metabolic model of Buchnera aphidicola subsp. Acyrthosiphon pisum (strain LL01). It holds 1 reaction and 2 genes.
The model assigns no subsystems; reactions are grouped by the KEGG pathway of their KEGG reaction, so a group may be only a fragment of its pathway. Arrows are two-way because the pipeline did not curate directions.

- D-xylulose 5-phosphate(2-) <-> D-ribulose 5-phosphate(2-) in the intracellular. D-Ribulose-5-phosphate 3-epimerase (EC 5.1.3.1), encoded by CWO_02830 or MetaCyc_BU537_MONOMER.

Genes: CWO_02830, MetaCyc_BU537_MONOMER